AGORA2 Bacillus cereus VD156: Pyrimidine catabolism
Organism: Bacillus cereus VD156
21 reactions and 31 genes.

- 2-Deoxy-5-hydroxymethylcytidine-5-diphosphate + ATP <=> 2-Deoxy-5-hydroxymethylcytidine-5-triphosphate + ADP in the cytosol. ATP:2-deoxy-5-hydroxymethylcytidine-5-diphosphate phosphotransferase, encoded by WP_000415884.1.
- cytosine + H2O + H+ => Ammonium + uracil in the cytosol. Cytosine Deaminase (EC 3.5.4.1), encoded by IK7_RS05405.
- phosphate + Uridine <=> alpha-D-Ribose 1-phosphate + uracil in the cytosol. Pyrimidine-Nucleoside Phosphorylase (Uracil) (EC 2.4.2.2, 2.4.2.3), encoded by WP_002093946.1 or WP_001243086.1 or IK7_RS07775 or IK7_RS19100.
- cytosine + alpha-D-Ribose 1-phosphate <=> Cytidine + phosphate in the cytosol. pyrimidine nucleoside phosphorylase cytosine (EC 2.4.2.2), encoded by IK7_RS19100 or IK7_RS07775 or WP_002093946.1 or WP_001243086.1.
- Cytidine + H2O + H+ => Ammonium + Uridine in the cytosol. Cytidine Deaminase (EC 3.5.4.5), encoded by (WP_001086285.1 or IK7_RS19095 or IK7_RS06685 or WP_000358535.1) or IK7_RS07280.
- dCTP + 2 H2O => dUMP + Ammonium + Diphosphate in the cytosol. dCTP aminohydrolase (dUMP-forming), encoded by IK7_RS06685 or WP_000358535.1 or IK7_RS19095 or WP_001086285.1.
- dUMP + H2O => Deoxyuridine + phosphate in the cytosol. 5-Nucleotidase (dUMP) (EC 3.1.3.5, 3.1.3.89), encoded by IK7_RS13125 or IK7_RS07700.
- (S)-dihydroorotate + NAD+ => H+ + NADH + Orotate in the cytosol. NAD dependent dihydoorotic acid dehydrogenase, encoded by 1053239.3.1785_10.peg or 1053239.3.1786_11.peg.
- 5,6-dihydrouracil + H2O => N-carbamoyl-beta-alaninate + H+ in the cytosol. Dihydropyrimidinase (5, 6-Dihydrouracil) (EC 3.5.2.2), encoded by IK7_RS32105 or IK7_RS29720 or IK7_RS17425 or IK7_RS12845.
- dUTP + H2O => dUMP + H+ + Diphosphate in the cytosol. DUTP Diphosphatase (EC 3.6.1.-, 3.6.1.23, 3.6.1.9), encoded by IK7_RS25790 or IK7_RS21590 or IK7_RS23735 or WP_001107045.1 or WP_000796266.1 or IK7_RS15215 or WP_001110128.1 or WP_001107036.1.
- 5-Methylcytosine + H2O + H+ => Ammonium + Thymine in the cytosol. 5-Methylcytosine aminohydrolase (EC 3.5.4.1), encoded by IK7_RS05405.
- H+ + NADH + Thymine => 5,6-dihydrothymine + NAD+ in the cytosol. 5, 6-Dihydrothymine:NAD+ Oxidoreductase (EC 1.3.1.1), encoded by WP_001228129.1 or IK7_RS13985.
- 5,6-dihydrothymine + H2O => 3-Ureidoisobutyrate + H+ in the cytosol. Dihydropyrimidinase (Dihydrothymine) (EC 3.5.2.2), encoded by IK7_RS12845 or IK7_RS17425 or IK7_RS29720 or IK7_RS32105.
- H2O + UMP => phosphate + Uridine in the cytosol. 5-Nucleotidase (UMP) (EC 3.1.3.5), encoded by IK7_RS07700 or IK7_RS13125.
- CMP + H2O => Cytidine + phosphate in the cytosol. 5-Nucleotidase (CMP) (EC 3.1.3.5, 3.1.3.91), encoded by IK7_RS13125 or IK7_RS07700.
- dTMP + H2O => phosphate + Thymidine in the cytosol. 5-Nucleotidase (dTMP) (EC 3.1.3.35, 3.1.3.5, 3.1.3.89), encoded by IK7_RS13125 or IK7_RS07700.
- 5,6-dihydrouracil + NAD+ => H+ + NADH + uracil in the cytosol. 5, 6-Dihydrouracil:NAD+ Oxidoreductase (EC 1.3.1.1), encoded by IK7_RS13985 or WP_001228129.1.
- dCMP + H2O + H+ => dUMP + Ammonium in the cytosol. dCMP deaminase irreversible, encoded by IK7_RS06550.
- Deoxycytidine + H2O + H+ => Deoxyuridine + Ammonium in the cytosol. Deoxycytidine Deaminase (EC 3.5.4.5), encoded by (WP_001086285.1 or IK7_RS19095 or WP_000358535.1 or IK7_RS06685) or IK7_RS07280.
- dCMP + H2O => Deoxycytidine + phosphate in the cytosol. 5-Nucleotidase (dCMP) (EC 3.1.3.5, 3.1.3.89), encoded by IK7_RS13125 or IK7_RS07700.
- ATP + Deoxycytidine => ADP + dCMP + H+ in the cytosol. ATP:Deoxycitidine 5-Phosphotransferase (EC 2.7.1.74), encoded by WP_001053585.1.

Genes: WP_000415884.1, IK7_RS05405, WP_001086285.1, IK7_RS19095, IK7_RS06685, WP_000358535.1, IK7_RS07280, IK7_RS06550, 1053239.3.1785_10.peg, 1053239.3.1786_11.peg, IK7_RS32105, IK7_RS29720, IK7_RS17425, IK7_RS12845, IK7_RS25790, IK7_RS21590, IK7_RS23735, WP_001107045.1, WP_000796266.1, IK7_RS15215, WP_001110128.1, WP_001107036.1, IK7_RS13125, IK7_RS07700, IK7_RS19100, IK7_RS07775, WP_002093946.1, WP_001243086.1, IK7_RS13985, WP_001228129.1, WP_001053585.1